Pathway: Oxidative phosphorylation - Corynebacterium glutamicum SCgG1
KEGG pathway cgs00190
Organism: Corynebacterium glutamicum SCgG1 (Prokaryotes > Bacteria > Actinomycetota > Corynebacterium)
Projected from a reference pathway through KEGG orthologs, so not all of it need apply to this organism.
Class: Metabolism > Energy metabolism

Reactions
Succinate + Quinone => Fumarate + Hydroquinone. Quinone + Succinate <=> Hydroquinone + Fumarate (R02164, EC 1.3.5.1). Catalysed by succinate dehydrogenase flavoprotein subunit: sdhA (C624_02225); succinate dehydrogenase iron-sulfur subunit: C624_02230; succinate dehydrogenase cytochrome b subunit: C624_02220.

Other genes on the map
C624_08120: NADH dehydrogenase [K03885; EC 1.6.5.9]
C624_10605: hypothetical protein [K03890; EC 7.1.1.8]
C624_10600: hypothetical protein [K03891; EC 7.1.1.8]
C624_10610: cytochrome C1 [K03889; EC 7.1.1.8]
C624_08630: protoheme IX farnesyltransferase [K02257; EC 2.5.1.141]
C624_10625: hypothetical protein [K27109; EC 7.1.1.9]
C624_10615: cytochrome

Modules complete in this genome
Cytochrome bc1 complex respiratory unit (M00151)
Cytochrome c oxidase, prokaryotes (M00155)
F-type ATPase, prokaryotes and chloroplasts (M00157)
